blankName (saracardoso/Metabolic_Models): Glycine, serine and threonine metabolism
Organism: Homo sapiens
63 reactions and 50 genes.

1. MAR00457, EC 2.7.1.31
   ATP + glycerate => 3-phospho-D-glycerate + ADP + H+  (cytosol)
   Genes: GLYCTK
   Evidence: PMID 16753811, 216417, 2537226, 6252205
   Rhea 23517, 23516; KEGG R01514; MetaNetX MNXR100328 Closed in the default model.

2. MAR03839, EC 1.1.1.95
   3-phospho-D-glycerate + NAD+ <=> 3-phosphonooxypyruvate + H+ + NADH  (cytosol)
   Genes: PHGDH or UBAC2
   Evidence: PMID 14645240
   KEGG R01513; MetaNetX MNXR102527

3. MAR03841, EC 2.6.1.52
   3-phosphonooxypyruvate + glutamate <=> 3-phosphoserine + AKG  (cytosol)
   Genes: PSAT1
   Evidence: PMID 12633500, 6089514
   KEGG R04173; MetaNetX MNXR103225

4. MAR03843, EC 3.1.3.3
   3-phosphoserine + H2O => Pi + serine  (cytosol)
   Genes: VPS29 or PSPH
   Evidence: PMID 4307821
   KEGG R00582; MetaNetX MNXR103260

5. MAR03845, EC 2.1.2.1
   serine + THF => 5,10-methylene-THF + glycine + H2O  (cytosol)
   Genes: SHMT1
   Evidence: PMID 10762066, 6821365, 8505317
   Rhea 15484, 15481; KEGG R00945; MetaNetX MNXR100142 Closed in the default model.

6. MAR03901, EC 2.1.1.20
   glycine + SAM => H+ + SAH + sarcosine  (cytosol)
   Genes: GNMT
   Evidence: PMID 9597750
   Rhea 19938, 19937; KEGG R00367; MetaNetX MNXR100391 Closed in the default model.

7. MAR04700, EC 1.5.8.4
   formaldehyde + H+ + NADPH + sarcosine => dimethylglycine + H2O + NADP+  (cytosol)
   Genes: PDPR or DMGDH
   KEGG R01565; MetaNetX MNXR107055 Closed in the default model.

8. MAR04582, EC 2.1.4.1
   arginine + glycine <=> guanidinoacetate + ornithine  (cytosol)
   Genes: GATM
   Evidence: PMID 15465786, 9148748
   KEGG R00565; MetaNetX MNXR106585

9. Formation of Hexanoyl-Glycine (MAR11555), EC 2.3.1.13
   glycine + hexanoyl-CoA => CoA + H+ + Hexanoyl-Glycine  (cytosol)
   Genes: GLYAT
   Evidence: PMID 500826, 8283379, 22133302, 8725270 Closed in the default model.

10. Formation of Suberyl-Glycine (MAR11562), EC 2.3.1.13
   glycine + Suberyl Coenzyme A => CoA + H+ + Suberyl-Glycine  (cytosol)
   Genes: GLYAT
   Evidence: PMID 2775902, 947635 Closed in the default model.

11. MAR03883, EC 4.3.1.17, 4.3.1.19
   serine => H+ + NH3 + pyruvate  (cytosol)
   Genes: SDS or SDSL or SRR
   Evidence: PMID 4433562
   KEGG R00220; MetaNetX MNXR104339 Closed in the default model.

12. MAR04198, EC 2.6.1.51
   pyruvate + serine => alanine + hydroxypyruvate  (cytosol)
   Genes: AGXT
   Evidence: PMID 10347152, 6469715
   KEGG R00585; MetaNetX MNXR104504

13. MAR04200, EC 4.3.1.17, 4.3.1.19
   serine => dehydroalanine + H2O  (cytosol)
   Genes: SDS or SDSL or SRR
   Evidence: PMID 4433562
   KEGG R00590; MetaNetX MNXR104344

14. MAR03974, EC 4.3.1.17, 4.3.1.19
   dehydroalanine + H2O => H+ + NH3 + pyruvate  (cytosol)
   Genes: SDS or SDSL or SRR
   Evidence: PMID 15618015, 4156834
   KEGG R08698; MetaNetX MNXR94778 Closed in the default model.

15. MAR00460, EC 2.7.1.31
   ATP + glycerate => 3-phospho-D-glycerate + ADP + H+  (mitochondria)
   Genes: GLYCTK
   Evidence: PMID 16753811, 216417, 2537226, 6252205
   Rhea 23517, 23516; KEGG R01514; MetaNetX MNXR100328 Closed in the default model.

16. MAR03750, EC 2.3.1.13
   CoA + H+ + isobutyrylglycine => glycine + isobutyryl-CoA  (mitochondria)
   Genes: GLYAT or GLYATL2 or GLYATL1
   Evidence: PMID 3707752
   MetaNetX MNXR103672 Closed in the default model.

17. MAR03771, EC 2.3.1.13
   CoA + H+ + isovalerylglycine <=> glycine + isovaleryl-CoA  (mitochondria)
   Genes: GLYAT or GLYATL2 or GLYATL1
   Evidence: PMID 3707752
   MetaNetX MNXR103670

18. MAR03782, EC 2.3.1.13
   2-methylbutyryl-CoA + glycine => 2-methylbutyrylglycine + CoA + H+  (mitochondria)
   Genes: GLYAT or GLYATL2 or GLYATL1
   Evidence: PMID 3707752
   MetaNetX MNXR103671 Closed in the default model.

19. MAR03847, EC 2.3.1.29
   CoA + L-2-amino-3-oxobutanoic acid <=> acetyl-CoA + glycine  (mitochondria)
   Genes: GCAT
   Rhea 20739, 20736; KEGG R00371; MetaNetX MNXR100313

20. Acetylation of Glycine (MAR10357)
   acetyl-CoA + glycine => CoA + H+ + Acetyl-Glycine  (mitochondria)
   Evidence: PMID 24816252

21. Acetylation of Threonine (MAR10403)
   acetyl-CoA + threonine => CoA + H+ + Acetyl-Threonine  (mitochondria)
   Evidence: PMID 24816252 Closed in the default model.

22. Acetylation of Homoserine (MAR10444)
   acetyl-CoA + homoserine => CoA + H+ + Acetylhomoserine  (mitochondria)
   Evidence: PMID 24816252 Closed in the default model.

23. MAR04742, EC 2.3.1.37
   glycine + H+ + succinyl-CoA => 5-aminolevulinate + CO2 + CoA  (mitochondria)
   Genes: ALAS1 or ALAS2 or CPNE7
   Evidence: PMID 7592562
   Rhea 12922, 12921; KEGG R00830; MetaNetX MNXR95695 Closed in the default model.

24. MAR04792, EC 2.1.2.1
   5,10-methylene-THF + glycine + H2O <=> serine + THF  (mitochondria)
   Genes: SHMT2
   Evidence: PMID 10762066, 6821365, 8505317
   Rhea 15484, 15481; KEGG R00945; MetaNetX MNXR100142

25. MAR08434, EC 1.8.1.4, 2.1.2.10
   S-aminomethyldihydrolipoamide + THF => 5,10-methylene-THF + dihydrolipoamide + H+ + NH3  (mitochondria)
   Genes: DLD and GCSH and AMT and GLDC
   MetaNetX MNXR100067

26. MAR06409, EC 1.8.1.4, 2.1.2.10
   H+ + lipoamide + NADH <=> dihydrolipoamide + NAD+  (mitochondria)
   Genes: DLD and GCSH and AMT and GLDC
   Evidence: PMID 2643922
   KEGG R01698; MetaNetX MNXR100066

27. MAR08436, EC 1.8.1.4, 2.1.2.10
   S-aminomethyldihydrolipoylprotein + THF => 5,10-methylene-THF + dihydrolipoylprotein + H+ + NH3  (mitochondria)
   Genes: DLD and GCSH and AMT and GLDC
   KEGG R04125; MetaNetX MNXR100068, MNXR100070

28. MAR08437, EC 1.8.1.4, 2.1.2.10
   H+ + lipoylprotein + NADH <=> dihydrolipoylprotein + NAD+  (mitochondria)
   Genes: DLD and GCSH and AMT and GLDC
   KEGG R03815; MetaNetX MNXR100069, MNXR100071

29. MAR08433, EC 1.8.1.4, 2.1.2.10
   glycine + H+ + lipoamide => CO2 + S-aminomethyldihydrolipoamide  (mitochondria)
   Genes: DLD and GCSH and AMT and GLDC
   MetaNetX MNXR100066

30. MAR08435, EC 1.4.4.2
   glycine + H+ + lipoylprotein => CO2 + S-aminomethyldihydrolipoylprotein  (mitochondria)
   Genes: DLD and GCSH and AMT and GLDC
   KEGG R03425; MetaNetX MNXR100067, MNXR100069

31. Formation of Propionyl-Glycine (MAR11502), EC 2.3.1.13
   glycine + propanoyl-CoA => CoA + H+ + Propionyl-Glycine  (mitochondria)
   Genes: GLYAT Closed in the default model.

32. Formation of Tiglylglycine (MAR11509), EC 2.3.1.13
   glycine + tiglyl-CoA => CoA + H+ + Tiglyl Glycine  (mitochondria)
   Genes: GLYAT Closed in the default model.

33. MAR03770, EC 1.3.8.5
   3-methylcrotonyl-CoA + FADH2 <=> FAD + isovaleryl-CoA  (mitochondria)
   Genes: ACADSB
   KEGG R04095

34. MAR03752, EC 1.3.8.5
   FADH2 + methacrylyl-CoA <=> FAD + isobutyryl-CoA  (mitochondria)
   Genes: ACADSB

35. MAR03772, EC 2.3.1.13
   3-methylcrotonoylglycine + CoA + H+ => 3-methylcrotonyl-CoA + glycine  (mitochondria)
   Genes: GLYAT or GLYATL2 or GLYATL1
   Evidence: PMID 657530, 11406611
   MetaNetX MNXR103609 Closed in the default model.

36. MAR03784, EC 1.3.8.5
   2-methylbutyryl-CoA + FAD <=> FADH2 + tiglyl-CoA  (mitochondria)
   Genes: ACADSB

37. MAR03849, EC 1.5.3.1, 1.5.99.1
   H2O + O2 + sarcosine => formaldehyde + glycine + H2O2  (peroxisome)
   Genes: SARDH or PIPOX
   Rhea 13314, 13313; KEGG R00610 Closed in the default model.

38. MAR04789, EC 1.4.3.3
   glycine + H2O + O2 => glyoxalate + H+ + H2O2 + NH3  (peroxisome)
   Genes: DAO
   KEGG R00366; MetaNetX MNXR100352 Closed in the default model.

39. MAR04791, EC 2.6.1.44
   alanine + glyoxalate => glycine + pyruvate  (peroxisome)
   Genes: AGXT
   KEGG R00369; MetaNetX MNXR95618 Closed in the default model.

40. MAR04467, EC 2.6.1.51
   pyruvate + serine => alanine + hydroxypyruvate  (peroxisome)
   Genes: AGXT
   KEGG R00585; MetaNetX MNXR104504 Closed in the default model.

41. MAR03852, EC 1.4.3.21
   aminoacetone + H2O + O2 => H+ + H2O2 + methylglyoxal + NH3  (cytosol)
   Genes: AOC3
   KEGG R02529; MetaNetX MNXR95149 Closed in the default model.

42. MAR03856, EC 1.1.1.79, 1.1.1.81
   H+ + methylglyoxal + NADH => D-lactaldehyde + NAD+  (cytosol)
   Genes: GRHPR
   KEGG R02527; MetaNetX MNXR101008

43. MAR03860
   H+ + L-2-amino-3-oxobutanoic acid => aminoacetone + CO2  (mitochondria)
   KEGG R03758; MetaNetX MNXR95851

44. MAR03939, EC 2.3.1.37
   2-amino-3-oxoadipate + CoA => glycine + succinyl-CoA  (mitochondria)
   Genes: ALAS1 or ALAS2 or CPNE7
   Evidence: PMID 7592562
   KEGG R00831 Closed in the default model.

45. MAR04199, EC 3.5.1.14
   H2O + N-acetyl-L-alanine => acetate + alanine  (cytosol)
   Genes: ABHD14A-ACY1 or ACY1
   Evidence: PMID 9518469
   MetaNetX MNXR103710 Closed in the default model.

46. MAR04584, EC 2.7.3.2
   ATP + creatine => ADP + creatine-phosphate + H+  (cytosol)
   Genes: CKM or CKMT2 or CKB or CKMT1A or CKMT1B Closed in the default model.

47. MAR04696, EC 1.1.99.1
   choline + NAD+ => betaine_aldehyde + H+ + NADH  (cytosol)
   Genes: CHDH
   KEGG R08557; MetaNetX MNXR96697

48. MAR04697, EC 1.2.1.8
   betaine_aldehyde + H2O + NAD+ => betaine + 2 H+ + NADH  (cytosol)
   Genes: ALDH7A1
   Evidence: PMID 10505788, 7646513
   KEGG R02565; MetaNetX MNXR96237

49. MAR04699, EC 2.1.1.5
   betaine + homocysteine => dimethylglycine + methionine  (cytosol)
   Genes: BHMT2 or BHMT
   KEGG R02821; MetaNetX MNXR96250 Closed in the default model.

50. MAR04698, EC 1.2.1.8
   betaine_aldehyde + H2O + NADP+ => betaine + 2 H+ + NADPH  (cytosol)
   Genes: ALDH7A1
   Evidence: PMID 10505788, 7646513
   KEGG R02566; MetaNetX MNXR96238

51. MAR04788, EC 2.6.1.44
   alanine + glyoxalate => glycine + pyruvate  (mitochondria)
   Genes: AGXT2 or AGXT
   KEGG R00369; MetaNetX MNXR95618 Closed in the default model.

52. MAR08439, EC 1.5.8.4
   dimethylglycine + FAD + H2O => FADH2 + formaldehyde + sarcosine  (mitochondria)
   Genes: DMGDH
   MetaNetX MNXR97521 Closed in the default model.

53. MAR08441, EC 1.1.99.1
   choline + FAD => betaine_aldehyde + FADH2  (mitochondria)
   Genes: CHDH
   MetaNetX MNXR96702

54. MAR08440, EC 1.2.1.8
   betaine_aldehyde + H2O + NAD+ => betaine + 2 H+ + NADH  (mitochondria)
   Genes: ALDH7A1
   KEGG R02565; MetaNetX MNXR96237

55. MAR09718, EC 2.7.1.39
   ATP + homoserine => ADP + H+ + O-phospho-L-homoserine  (cytosol)
   KEGG R01771; MetaNetX MNXR100737

56. MAR09486, EC 4.2.3.1
   H2O + O-phospho-L-homoserine => Pi + threonine  (cytosol)
   Genes: THNSL1
   KEGG R01466; MetaNetX MNXR104846

57. MAR04284
   threonine => acetaldehyde + glycine  (cytosol)
   KEGG R00751; MetaNetX MNXR104833 Closed in the default model.

58. MAR04348, EC 4.3.1.19
   threonine => 2-oxobutyrate + H+ + NH3  (cytosol)
   Genes: SDS or SDSL
   KEGG R00996; MetaNetX MNXR104714 Closed in the default model.

59. MAR08442, EC 1.2.7.2
   2-oxobutyrate + CoA + NAD+ => CO2 + NADH + propanoyl-CoA  (cytosol)
   MetaNetX MNXR102133 Closed in the default model.

60. MAR05392, EC 6.3.2.17
   6 ATP + 6 glutamate + THF => 6 ADP + 6 H+ + 6 Pi + THF-hexaglutamate  (cytosol)
   Genes: FPGS
   Evidence: PMID 16859665, 2645826, 2695555, 7027025, 7142207
   KEGG R00942; MetaNetX MNXR105464

61. MAR05393, EC 3.4.19.9
   6 H2O + THF-hexaglutamate => 6 glutamate + THF  (cytosol)
   Genes: GGH
   Evidence: PMID 12909365, 16859665
   KEGG R04242; MetaNetX MNXR105465

62. MAR07702, EC 1.1.1.79, 1.1.1.81
   glyoxalate + H+ + NADPH <=> glycolate + NADP+  (cytosol)
   Genes: GRHPR
   KEGG R00465; MetaNetX MNXR100332

63. MAR07703, EC 1.1.3.15
   glycolate + O2 => glyoxalate + H2O2  (cytosol)
   Genes: HAO1 or HAO2
   KEGG R00475; MetaNetX MNXR100338 Closed in the default model.

Genes: GLYCTK, GLYAT, GLYATL2, GLYATL1, ACADSB, PHGDH, UBAC2, PSAT1, VPS29, PSPH, SHMT1, GCAT, SARDH, PIPOX, AOC3, GRHPR, SDS, SDSL, SRR, GNMT, ALAS1, ALAS2, CPNE7, AGXT, ABHD14A-ACY1, ACY1, GATM, CKM, CKMT2, CKB, CKMT1A, CKMT1B, CHDH, ALDH7A1, BHMT2, BHMT, PDPR, DMGDH, AGXT2, DAO, SHMT2, FPGS, GGH, DLD, GCSH, AMT, GLDC, HAO1, HAO2, THNSL1